AGORA2 Streptococcus pneumoniae INV200: Cell wall biosynthesis
Organism: Streptococcus pneumoniae INV200
51 reactions and 20 genes.

1. CDP-glycerol polyglycerophosphate glycerophosphotransferase
   N-Acetyl-beta-D-mannosaminyl-1,4-N-acetyl-D- glucosaminyldiphosphoundecaprenol + 45 CDPglycerol <=> 45 CMP + 45 proton + Prenol-45n teichoic acid  (cytosol)
   MetaNetX MNXR28650

2. D-alanine-polyphosphoribitol ligase
   45 D-alanine + 45 ATP + Prenol-45n teichoic acid => 45 AMP + 45 Water + 45 Diphosphate + Prenol-45n teichoic acid-alanine substituted  (cytosol)
   Genes: SPNINV200_RS10740 and SPNINV200_RS10750 and SPNINV200_RS10745 and SPNINV200_RS10755
   MetaNetX MNXR28649

3. Teichoic acid D-alanine substituted export
   Peptidoglycan polymer (n-1 subunits) + Prenol-45n teichoic acid-alanine substituted <=> glycerol teichoic acid (n=45), linked, D-ala substituted + Undecaprenyl phosphate  (cytosol)
   MetaNetX MNXR28654

4. UDP-N-acetylglucosamine:undecaprenylphosphate N-acetylglucosamine -1-phosphate transferase, EC 2.7.8.33
   UDP-N-acetyl-alpha-D-glucosamine(2-) + Undecaprenyl phosphate => UMP + Undecaprenyl diphospho N-acetyl-glucosamine  (cytosol)
   MetaNetX MNXR81467

5. Minor teichoic acid synthesis (n=30)
   Water + 30 UDP-N-acetyl-D-galactosamine(2-) + 30 UDPglucose <=> minor teichoic acid (acetylgalactosamine glucose phosphate, n=30) + 30 UDP + 30 UMP  (cytosol)
   MetaNetX MNXR84311

6. phospho-N-acetylmuramoyl-pentapeptide-transferase (gamma-glutamate), EC 2.7.8.13
   UDP-N-acetylmuramoyl-L-alanyl-gamma-D-glutamyl-L-lysyl-D-alanyl-D-alanine + Undecaprenyl phosphate => Undecaprenyl-diphospho-N-acetylmuramoyl-L-alanyl-gamma-D-glutamyl-L-lysyl-D-alanyl-D-alanine + UMP  (cytosol)
   Genes: SPNINV200_RS01610
   MetaNetX MNXR55822

7. UDP-N-acetylglucosamine-N-acetylmuramyl-(pentapeptide)pyrophosphoryl-undecaprenol N-acetylglucosamine transferase, EC 2.4.1.227
   Undecaprenyl-diphospho-N-acetylmuramoyl-L-alanyl-gamma-D-glutamyl-L-lysyl-D-alanyl-D-alanine + UDP-N-acetyl-alpha-D-glucosamine(2-) => proton + Undecaprenyl-diphospho-N-acetylmuramoyl-(N-acetylglucosamine)-L-alanyl-gamma-D-glutamyl-L-lysyl-D-alanyl-D-alanine + UDP  (cytosol)
   Genes: SPNINV200_RS03250
   MetaNetX MNXR55984

8. glutamine synthetase (uaaGgla), EC 6.3.1.2
   ATP + Ammonium + Undecaprenyl-diphospho-N-acetylmuramoyl-(N-acetylglucosamine)-L-alanyl-gamma-D-glutamyl-L-lysyl-D-alanyl-D-alanine => ADP + proton + hydrogenphosphate + Undecaprenyl-diphospho-N-acetylmuramoyl-(N-acetylglucosamine)-L-alanyl-D-isoglutaminyl-L-lysyl-D-alanyl-D-alanine  (cytosol)
   Genes: SPNINV200_RS02365
   MetaNetX MNXR83020

9. phospho-N-acetylmuramoyl-pentapeptide-transferase (meso-2,6-diaminopimelate), EC 2.7.8.13
   Undecaprenyl phosphate + UDP-N-acetylmuramoyl-L-alanyl-D-glutamyl-meso-2,6-diaminopimeloyl-D-alanyl-D-alanine => Undecaprenyl-diphospho-N-acetylmuramoyl-L-alanyl-D-glutamyl-meso-2,6-diaminopimeloyl-D-alanyl-D-alanine + UMP  (cytosol)
   Genes: SPNINV200_RS01610
   MetaNetX MNXR4101

10. UDP-N-acetylglucosamine-N-acetylmuramyl-(pentapeptide)pyrophosphoryl-undecaprenol N-acetylglucosamine transferase, EC 2.4.1.227
   UDP-N-acetyl-alpha-D-glucosamine(2-) + Undecaprenyl-diphospho-N-acetylmuramoyl-L-alanyl-D-glutamyl-meso-2,6-diaminopimeloyl-D-alanyl-D-alanine => proton + Undecaprenyl-diphospho-N-acetylmuramoyl-(N-acetylglucosamine)-L-ala-D-glu-meso-2,6-diaminopimeloyl-D-ala-D-ala + UDP  (cytosol)
   Genes: SPNINV200_RS03250
   MetaNetX MNXR55985

11. glutamine synthetase (uaagmda), EC 6.3.1.2
   ATP + Ammonium + Undecaprenyl-diphospho-N-acetylmuramoyl-(N-acetylglucosamine)-L-ala-D-glu-meso-2,6-diaminopimeloyl-D-ala-D-ala => ADP + proton + hydrogenphosphate + Undecaprenyl-diphospho-N-acetylmuramoyl-(N-acetylglucosamine)-L-alanyl-D-glutaminyl-meso-2,6-diaminopimeloyl-D-alanyl-D-alanine  (cytosol)
   Genes: SPNINV200_RS02365
   MetaNetX MNXR83021

12. Peptidoglycan subunit synthesis
   Peptidoglycan polymer (n-1 subunits) + proton + Undecaprenyl-diphospho-N-acetylmuramoyl-(N-acetylglucosamine)-L-ala-D-glu-meso-2,6-diaminopimeloyl-D-ala-D-ala => Peptidoglycan polymer (n subunits) + Carbon dioxide + Undecaprenyl diphosphate  (cytosol)
   Genes: SPNINV200_RS01760 or SPNINV200_RS09835 or SPNINV200_RS10360
   MetaNetX MNXR67415

13. undecaprenyl-diphosphatase, EC 3.6.1.27
   Water + Undecaprenyl diphosphate => proton + hydrogenphosphate + Undecaprenyl phosphate  (cytosol)
   Genes: SPNINV200_RS02210
   MetaNetX MNXR55989

14. Teichoic acid glucose substituted export
   Peptidoglycan polymer (n-1 subunits) + Prenol-45n teichoic acid-glucose substituted <=> glycerol teichoic acid (n=45), linked, glucose substituted + Undecaprenyl phosphate  (cytosol)
   MetaNetX MNXR28653

15. Teichoic acid unsubstituted export
   Peptidoglycan polymer (n-1 subunits) + Prenol-45n teichoic acid <=> glycerol teichoic acid (n=45), linked, unsubstituted + Undecaprenyl phosphate  (cytosol)
   MetaNetX MNXR28652

16. Polyglycerol-phosphate alpha-glucosyltransferase
   Prenol-45n teichoic acid + 45 UDPglucose <=> 45 proton + Prenol-45n teichoic acid-glucose substituted + 45 UDP  (cytosol)
   MetaNetX MNXR80491

17. glucosamine-1-phosphate N-acetyltransferase, EC 2.3.1.157
   Acetyl-CoA + D-Glucosamine 1-phosphate => N-Acetyl-D-glucosamine 1-phosphate + Coenzyme A + proton  (cytosol)
   Genes: 869216.3.1038_5_4.peg
   MetaNetX MNXR2417

18. glutamine synthetase (uaaAgld), EC 6.3.1.2
   ATP + Ammonium + Undecaprenyl-diphospho-N-acetylmuramoyl-(N-acetylglucosamine)-L-alanyl-D-glutamyl-L-lysyl-D-alanyl-D-alanine => ADP + proton + hydrogenphosphate + Undecaprenyl-diphospho-N-acetylmuramoyl-(N-acetylglucosamine)-L-alanyl-D-glutaminyl-L-lysyl-D-alanyl-D-alanine  (cytosol)
   Genes: SPNINV200_RS02365
   MetaNetX MNXR83019

19. Hexadecanoyl(palmitoyl)-glycerol-3-phosphate O-acyltransferase
   Glycerol 3-phosphate + fa6coa,Iso-C16:0 CoA Isohexadecanoyl-CoA <=> 1-hexadecanoyl-sn-glycerol 3-phosphate + Coenzyme A  (cytosol)
   Genes: SPNINV200_RS04010 and SPNINV200_RS00230
   MetaNetX MNXR80496

20. isoheptadecanoyl-UDP-glucosyltransferase (monoglucosyl)
   1,2-Diisoheptadecanoyl-sn-glycerol + UDPglucose <=> proton + Monoglucosyl-1,2 diisoheptadecanoylglycerol + UDP  (cytosol)
   MetaNetX MNXR80528

21. isoheptadecanoyl-UDP-glucosyltransferase (diglucosyl)
   Monoglucosyl-1,2 diisoheptadecanoylglycerol + UDPglucose <=> Diglucosyl-1,2 diisoheptadecanoylglycerol + proton + UDP  (cytosol)
   MetaNetX MNXR80519

22. isoheptadecanoyl-lipoteichoic acid synthesis (n=24), linked, unsubstituted, EC 2.7.8.12
   24 CDPglycerol + Diglucosyl-1,2 diisoheptadecanoylglycerol <=> 24 CMP + 24 proton + Isoheptadecanoyllipoteichoic acid (n=24), linked, unsubstituted  (cytosol)
   MetaNetX MNXR28749

23. Isoheptadecanoyl-lipoteichoic acid synthesis n=24 linked glucose substituted
   Isoheptadecanoyllipoteichoic acid (n=24), linked, unsubstituted + 24 UDPglucose <=> 24 proton + Isoheptadecanoyllipoteichoic acid (n=24), linked, glucose substituted + 24 UDP  (cytosol)
   MetaNetX MNXR80537

24. Isoheptadecanoyl-lipoteichoic acid synthesis n=24 unlinked D-alanine substituted
   24 D-alanine + 24 ATP + Isoheptadecanoyllipoteichoic acid (n=24), linked, unsubstituted => 24 AMP + 24 Water + Isoheptadecanoyllipoteichoic acid (n=24), linked, D-alanine substituted + 24 Diphosphate  (cytosol)
   Genes: SPNINV200_RS10740
   MetaNetX MNXR28776

25. isoheptadecanoyl-lipoteichoic acid synthesis (n=24), linked, N-acetylglucosamine substituted, EC 2.7.8.-
   Isoheptadecanoyllipoteichoic acid (n=24), linked, unsubstituted + 24 UDP-N-acetyl-alpha-D-glucosamine(2-) <=> 24 proton + Isoheptadecanoyllipoteichoic acid (n=24), linked, N-acetyl-D-glucosamine + 24 UDP  (cytosol)
   MetaNetX MNXR67457

26. phosphoglucosamine mutase, EC 5.4.2.10
   D-Glucosamine 1-phosphate <=> D-Glucosamine 6-phosphate  (cytosol)
   Genes: 869216.3.1588_3.peg
   MetaNetX MNXR4183

27. Stearoyl-glycerol-3-phosphate O-acyltransferase
   Glycerol 3-phosphate + Stearoyl-CoA (n-C18:0CoA) => 1-octadecanoyl-sn-glycerol 3-phosphate + Coenzyme A  (cytosol)
   Genes: SPNINV200_RS04010 and SPNINV200_RS00230
   MetaNetX MNXR92341

28. Stearoyl-UDP-glucosyltransferase monoglucosyl
   1,2-Diacyl-sn-glycerol (dioctadecanoyl, n-C18:0) + UDPglucose => proton + Monoglucosyl-1,2 distearoylglycerol + UDP  (cytosol)
   MetaNetX MNXR94335

29. Stearoyl-UDP-glucosyltransferase diglucosyl
   Monoglucosyl-1,2 distearoylglycerol + UDPglucose => Diglucosyl-1,2 distearoylglycerol + proton + UDP  (cytosol)
   MetaNetX MNXR80518

30. stearoyl-lipoteichoic acid synthesis (n=24), linked, unsubstituted, EC 2.7.8.12
   24 CDPglycerol + Diglucosyl-1,2 distearoylglycerol <=> 24 CMP + 24 proton + Stearoyllipoteichoic acid (n=24), linked, unsubstituted  (cytosol)
   MetaNetX MNXR28748

31. Stearoyl-lipoteichoic acsd synthesis n=24 linked glucose substituted
   Stearoyllipoteichoic acid (n=24), linked, unsubstituted + 24 UDPglucose <=> 24 proton + Stearoyllipoteichoic acid (n=24), linked, glucose substituted + 24 UDP  (cytosol)
   MetaNetX MNXR80536

32. Stearoyl-lipoteichoic acid synthesis n=24 unlinked D-alanine substituted
   24 D-alanine + 24 ATP + Stearoyllipoteichoic acid (n=24), linked, unsubstituted => 24 AMP + 24 Water + 24 Diphosphate + Stearoyllipoteichoic acid (n=24), linked, D-alanine substituted  (cytosol)
   Genes: SPNINV200_RS10740
   MetaNetX MNXR28775

33. stearoyl-lipoteichoic acid synthesis (n=24), linked, N-acetylglucosamine substituted, EC 2.7.8.-
   Stearoyllipoteichoic acid (n=24), linked, unsubstituted + 24 UDP-N-acetyl-alpha-D-glucosamine(2-) <=> 24 proton + Stearoyllipoteichoic acid (n=24), linked, N-acetyl-D-glucosamine + 24 UDP  (cytosol)
   MetaNetX MNXR67456

34. Tetradecanoyl-CoA(myristoyl)-glycerol-3-phosphate O-acyltransferase
   Glycerol 3-phosphate + Tetradecanoyl-CoA (n-C14:0CoA) <=> 1-tetradecanoyl-sn-glycerol 3-phosphate + Coenzyme A  (cytosol)
   Genes: SPNINV200_RS04010 and SPNINV200_RS00230
   MetaNetX MNXR28660

35. anteisoheptadecanoyl-lipoteichoic acid synthesis (n=24), linked, unsubstituted, EC 2.7.8.12
   24 CDPglycerol + Diglucosyl-1,2 dianteisoheptadecanoylglycerol <=> Anteisoheptadecanoyllipoteichoic acid (n=24), linked, unsubstituted + 24 CMP + 24 proton  (cytosol)
   MetaNetX MNXR28750

36. Anteisoheptadecanoyl-lipoteichoic acid synthesis n=24 linked glucose substituted
   Anteisoheptadecanoyllipoteichoic acid (n=24), linked, unsubstituted + 24 UDPglucose <=> Anteisoheptadecanoyllipoteichoic acid (n=24), linked, glucose substituted + 24 proton + 24 UDP  (cytosol)
   MetaNetX MNXR80538

37. Anteisoheptadecanoyl-lipoteichoic acid synthesis n=24 unlinked D-alanine substituted
   Anteisoheptadecanoyllipoteichoic acid (n=24), linked, unsubstituted + 24 D-alanine + 24 ATP => Anteisoheptadecanoyllipoteichoic acid (n=24), linked, D-alanine substituted + 24 AMP + 24 Water + 24 Diphosphate  (cytosol)
   Genes: SPNINV200_RS10740
   MetaNetX MNXR28777

38. anteisoheptadecanoyl-lipoteichoic acid synthesis (n=24), linked, N-acetylglucosamine substituted, EC 2.7.8.-
   Anteisoheptadecanoyllipoteichoic acid (n=24), linked, unsubstituted + 24 UDP-N-acetyl-alpha-D-glucosamine(2-) <=> Anteisoheptadecanoyllipoteichoic acid (n=24), linked, N-acetyl-D-glucosamine + 24 proton + 24 UDP  (cytosol)
   MetaNetX MNXR67458

39. Myristoyl-lipoteichoic acid synthesis n=24 unlinked D-alanine substituted
   24 D-alanine + 24 ATP + Myristoyllipoteichoic acid (n=24), linked, unsubstituted => 24 AMP + 24 Water + Myristoyllipoteichoic acid (n=24), linked, D-alanine substituted + 24 Diphosphate  (cytosol)
   Genes: SPNINV200_RS10740
   MetaNetX MNXR94336

40. Palmitoyl-lipoteichoic acid synthesis n=24 unlinked D-alanine substituted
   24 D-alanine + 24 ATP + Palmitoyllipoteichoic acid (n=24), linked, unsubstituted => 24 AMP + 24 Water + Palmitoyllipoteichoic acid (n=24), linked, D-alanine substituted + 24 Diphosphate  (cytosol)
   Genes: SPNINV200_RS10740
   MetaNetX MNXR28773

41. Anteisopentadecanoyl-lipoteichoic acid synthesis n=24 unlinked D-alanine substituted
   Anteisopentadecanoyllipoteichoic acid (n=24), linked, unsubstituted + 24 D-alanine + 24 ATP => Anteisopentadecanoyllipoteichoic acid (n=24), linked, D-alanine substituted + 24 AMP + 24 Water + 24 Diphosphate  (cytosol)
   Genes: SPNINV200_RS10740
   MetaNetX MNXR80543

42. Isotetradecanoyl-lipoteichoic acid synthesis n=24 unlinked D-alanine substituted
   24 D-alanine + 24 ATP + Isotetradecanoyllipoteichoic acid (n=24), linked, unsubstituted => 24 AMP + 24 Water + Isotetradecanoyllipoteichoic acid (n=24), linked, D-alanine substituted + 24 Diphosphate  (cytosol)
   Genes: SPNINV200_RS10740
   MetaNetX MNXR28778

43. Isopentadecanoyl-lipoteichoic acid synthesis n=24 unlinked D-alanine substituted
   24 D-alanine + 24 ATP + Isopentadecanoyllipoteichoic acid (n=24), linked, unsubstituted => 24 AMP + 24 Water + Isopentadecanoyllipoteichoic acid (n=24), linked, D-alanine substituted + 24 Diphosphate  (cytosol)
   Genes: SPNINV200_RS10740
   MetaNetX MNXR28779

44. Isohexadecanoyl-lipoteichoic acid synthesis n=24 unlinked D-alanine substituted
   24 D-alanine + 24 ATP + Isohexadecanoyllipoteichoic acid (n=24), linked, unsubstituted => 24 AMP + 24 Water + Isohexadecanoyllipoteichoic acid (n=24), linked, D-alanine substituted + 24 Diphosphate  (cytosol)
   Genes: SPNINV200_RS10740
   MetaNetX MNXR28781

45. UDP-N-acetylenolpyruvoylglucosamine reductase, EC 1.1.1.158
   proton + Nicotinamide adenine dinucleotide phosphate - reduced + UDP-N-acetyl-3-O-(1-carboxyvinyl)-D-glucosamine => Nicotinamide adenine dinucleotide phosphate + UDP-N-acetylmuramate  (cytosol)
   Genes: SPNINV200_RS06590
   MetaNetX MNXR55988

46. UDP-N-acetylmuramoyl-L-alanine synthetase, EC 6.3.2.8
   L-alanine + ATP + UDP-N-acetylmuramate => ADP + proton + hydrogenphosphate + UDP-N-acetylmuramoyl-L-alanine  (cytosol)
   Genes: SPNINV200_RS07250
   MetaNetX MNXR55986

47. UDP-N-acetylmuramoyl-L-alanyl-D-glutamate synthetase, EC 6.3.2.9
   ATP + D-Glutamate + UDP-N-acetylmuramoyl-L-alanine => ADP + proton + hydrogenphosphate + UDP-N-acetylmuramoyl-L-alanyl-D-glutamate  (cytosol)
   Genes: SPNINV200_RS03245
   MetaNetX MNXR5205

48. UDP-N-acetylmuramoyl-L-alanyl-D-glutamyl-meso-2,6-diaminopimelate synthetase, EC 6.3.2.13
   meso-2,6-Diaminoheptanedioate + ATP + UDP-N-acetylmuramoyl-L-alanyl-D-glutamate => ADP + proton + hydrogenphosphate + UDP-N-acetylmuramoyl-L-alanyl-D-gamma-glutamyl-meso-2,6-diaminopimelate  (cytosol)
   MetaNetX MNXR5186

49. UDP-N-acetylmuramoyl-L-alanyl-D-glutamyl-meso-2,6-diaminopimeloyl-D-alanyl-D-alanine synthetase, EC 6.3.2.15
   D-Alanyl-D-alanine + ATP + UDP-N-acetylmuramoyl-L-alanyl-D-gamma-glutamyl-meso-2,6-diaminopimelate => ADP + proton + hydrogenphosphate + UDP-N-acetylmuramoyl-L-alanyl-D-glutamyl-meso-2,6-diaminopimeloyl-D-alanyl-D-alanine  (cytosol)
   MetaNetX MNXR5251

50. Undecaprenyl diphosphate synthase, EC 2.5.1.31
   Farnesyl diphosphate + 8 Isopentenyl diphosphate => 8 Diphosphate + Undecaprenyl diphosphate  (cytosol)
   Genes: SPNINV200_RS01300
   MetaNetX MNXR55990

51. URFGTT, EC 2.1.1.-
   2-Octaprenyl-6-methoxy-1,4-benzoquinone + S-Adenosyl-L-methionine => 2-Octaprenyl-3-methyl-6-methoxy-1,4-benzoquinone + S-Adenosyl-L-homocysteine + proton  (cytosol)
   Genes: 869216.3.1606_13.peg
   MetaNetX MNXR56039